Cardiolipin Biosynthesis CL(i-12:0/i-20:0/i-17:0/i-22:0) (SMP0053860, PW054768)

Organism: Homo sapiens
Category: Disease

Summary
Cardiolipin (CL) is an important component of the inner mitochondrial membrane where it constitutes about 20% of the total lipid composition. It is essential for the optimal function of numerous enzymes that are involved in mitochondrial energy metabolism. (Wikipedia) Cardiolipin biosynthesis occurs mainly in the mitochondria, but there also exists an alternative synthesis route for CDP-diacylglycerol that takes place in the endoplasmic reticulum. This second route may supplement this pathway. All membrane-localized enzymes are coloured dark green in the image. First, dihydroxyacetone phosphate (or glycerone phosphate) from glycolysis is used by the cytosolic enzyme glycerol-3-phosphate dehydrogenase [NAD(+)] to synthesize sn-glycerol 3-phosphate. Second, the mitochondrial outer membrane enzyme glycerol-3-phosphate acyltransferase esterifies an acyl-group to the sn-1 position of sn-glycerol 3-phosphate to form 1-acyl-sn-glycerol 3-phosphate (lysophosphatidic acid or LPA). Third, the enzyme 1-acyl-sn-glycerol-3-phosphate acyltransferase converts LPA into phosphatidic acid (PA or 1,2-diacyl-sn-glycerol 3-phosphate) by esterifying an acyl-group to the sn-2 position of the glycerol backbone. PA is then transferred to the inner mitochondrial membrane to continue cardiolipin synthesis. Fourth, magnesium-dependent phosphatidate cytidylyltransferase catalyzes the conversion of PA into CDP-diacylglycerol. Fifth, CDP-diacylglycerol--glycerol-3-phosphate 3-phosphatidyltransferase synthesizes phosphatidylglycerophosphate (PGP). Sixth, phosphatidylglycerophosphatase and protein-tyrosine phosphatase dephosphorylates PGP to form phosphatidylglycerol (PG). Last, cardiolipin synthase catalyzes the synthesis of cardiolipin by transferring a phosphatidyl group from a second CDP-diacylglycerol to PG. It requires a divalent metal cation cofactor. Newly synthesized cardiolipins undergo remodeling, a process carried out by the enzyme tafazzin. A mutated tafazzin gene disrupts this post-synthetic remodeling and causes Barth syndrome (BTHS), an X-linked human disease (PMID: 16973164). BTHS patients seem to lack acyl specificity and consequently, many potential cardiolipin species can exist (PMID: 16226238).

Steps
1. NADH + Dihydroxyacetone phosphate + Hydrogen Ion => NAD + Glycerol 3-phosphate; catalysed by Glycerol-3-phosphate dehydrogenase [NAD(+)], cytoplasmic (GPD1)
2. Isododecanoyl-CoA + Glycerol 3-phosphate => Coenzyme A + LPA(i-12:0/0:0); catalysed by Glycerol-3-phosphate acyltransferase 1, mitochondrial (GPAM)
3. LPA(i-12:0/0:0) + Isoeicosanoyl-CoA => Coenzyme A + PA(i-12:0/i-20:0); catalysed by 1-acyl-sn-glycerol-3-phosphate acyltransferase epsilon (AGPAT5)
4. Cytidine triphosphate + PA(i-12:0/i-20:0) => CDP-DG(i-12:0/i-20:0) + Pyrophosphate; catalysed by Phosphatidate cytidylyltransferase 2 (CDS2); EC 2.7.7.41
5. CDP-DG(i-12:0/i-20:0) + Glycerol 3-phosphate => Cytidine monophosphate + PGP(i-12:0/i-20:0); catalysed by CDP-diacylglycerol--glycerol-3-phosphate 3-phosphatidyltransferase, mitochondrial (PGS1); EC 2.7.8.5
6. Water + PGP(i-12:0/i-20:0) => Phosphate + PG(i-12:0/i-20:0); catalysed by Phosphatidylglycerophosphatase and protein-tyrosine phosphatase 1 (PTPMT1)
7. CDP-DG(i-17:0/i-22:0) + PG(i-12:0/i-20:0) => Cytidine monophosphate + CL(i-12:0/i-20:0/i-17:0/i-22:0); catalysed by Cardiolipin synthase (CRLS1)

Linked pathways
Glycolysis via Dihydroxyacetone phosphate

Proteins
Phosphatidate cytidylyltransferase 2 (CDS2, O95674); Cardiolipin synthase (CRLS1, Q9UJA2); CDP-diacylglycerol--glycerol-3-phosphate 3-phosphatidyltransferase, mitochondrial (PGS1, Q32NB8); Glycerol-3-phosphate acyltransferase 1, mitochondrial (GPAM, Q9HCL2); Glycerol-3-phosphate dehydrogenase [NAD(+)], cytoplasmic (GPD1, P21695); Phosphatidylglycerophosphatase and protein-tyrosine phosphatase 1 (PTPMT1, Q8WUK0); 1-acyl-sn-glycerol-3-phosphate acyltransferase epsilon (AGPAT5, Q9NUQ2)

Metabolites
CDP-DG(i-12:0/i-20:0); CDP-DG(i-17:0/i-22:0); CL(i-12:0/i-20:0/i-17:0/i-22:0); Coenzyme A; Cytidine monophosphate; Cytidine triphosphate; Dihydroxyacetone phosphate; Glycerol 3-phosphate; Hydrogen Ion; Isododecanoyl-CoA; Isoeicosanoyl-CoA; LPA(i-12:0/0:0); NAD; NADH; PA(i-12:0/i-20:0); PG(i-12:0/i-20:0); PGP(i-12:0/i-20:0); Phosphate; Pyrophosphate; Water

References
PMID 16678169, PMID 21173190, PMID 22409430, PMID 18238778, PMID 16460752, PMID 24549054, PMID 7772607, PMID 14702039, PMID 17974005